Path2Models BMID000000141062: Carbon fixation pathways in prokaryotes
Organism: Klebsiella pneumoniae subsp. pneumoniae (strain HS11286)
29 reactions and 78 genes.
The model assigns no subsystems; reactions are grouped by the KEGG pathway of their KEGG reaction, so a group may be only a fragment of its pathway. Arrows are two-way because the pipeline did not curate directions.

reaction | equation | compartment | EC | gene rule | PMID
MNXR4958_i: Succinate:CoA ligase (ADP-forming) | ADP + phosphate + succinyl-CoA(5-) <-> CoA + succinate(2-) + ATP | intracellular | 6.2.1.4, 6.2.1.5 | KPHS_15710 or KPHS_15720 | -
MNXR55430_i: Succinate:(acceptor) oxidoreductase | H(+) + succinate(2-) + FAD <-> H(+) + FADH2 + fumarate(2-) | intracellular | 1.3.5.1, 1.3.99.1 | KPHS_03970 or KPHS_03980 or KPHS_03990 or KPHS_04000 or KPHS_15640 or KPHS_15650 or KPHS_15660 or KPHS_15680 or KPHS_24560 | -
MNXR2338_i: (S)-malate hydro-lyase (fumarate-forming) | H2O + fumarate(2-) <-> (S)-malate | intracellular | 4.2.1.2 | KPHS_24200 or KPHS_24210 or KPHS_24530 | -
MNXR3464_i: (S)-malate:NAD+ oxidoreductase | H(+) + NADH(2-) + oxaloacetate <-> NAD(+) + (S)-malate | intracellular | 1.1.1.299, 1.1.1.37, 1.1.1.38 | KPHS_47750 | -
MNXR14596_i: succinyl-CoA:malate CoA-transferase | succinyl-CoA(5-) + (S)-malate <-> (S)-malyl-CoA + succinate(2-) | intracellular | 2.8.3.- | KPHS_15710 or KPHS_15720 | -
MNXR2899_i: (S)-3-Hydroxybutanoyl-CoA:NAD+ oxidoreductase | H(+) + NADH(2-) + acetoacetyl-CoA(4-) <-> (S)-3-hydroxybutanoyl-CoA(4-) + NAD(+) | intracellular | 1.1.1.157, 1.1.1.211, 1.1.1.35 | KPHS_01860 or KPHS_37920 or KPHS_23760 or KPHS_30350 | -
MNXR1863_i: (S)-3-Hydroxybutanoyl-CoA hydro-lyase | H2O + crotonoyl-CoA(4-) <-> (S)-3-hydroxybutanoyl-CoA(4-) | intracellular | 4.2.1.-, 4.2.1.116, 4.2.1.17, 4.2.1.55 | KPHS_01860 or KPHS_23740 or KPHS_37920 | -
MNXR3644_i: 5-methyltetrahydrofolate:NAD+ oxidoreductase | H(+) + NADH(2-) + (6R)-5,10-methylenetetrahydrofolate <-> 5-methyltetrahydrofolate(2-) + NAD(+) | intracellular | 1.5.1.20 | KPHS_00920 | -
MNXR30609_i: isocitrate hydro-lyase (cis-aconitate-forming) | H2O + cis-aconitate(3-) <-> isocitrate(3-) | intracellular | 4.2.1.3 | KPHS_08450 or KPHS_21790 | -
MNXR31729_i: Isocitrate:NADP+ oxidoreductase (decarboxylating) | CO(2) + 2-oxoglutarate + NADPH <-> NADP(+) + isocitrate(3-) | intracellular | 1.1.1.42 | KPHS_20210 | -
MNXR8993_i: 3-hydroxypropionate:NADP+ oxidoreductase | H(+) + 3-oxopropanoate + NADPH <-> NADP(+) + 3-hydroxypropanoate | intracellular | 1.1.1.-, 1.1.1.298 | KPHS_25020 or KPHS_19090 | -
MNXR8994_i: 3-oxopropanoate:NADP+ oxidoreductase (CoA-malonylating) | H(+) + malonyl-CoA(5-) + NADPH <-> CoA + 3-oxopropanoate + NADP(+) | intracellular | 1.2.1.-, 1.2.1.18, 1.2.1.75 | KPHS_05230 | -
MNXR3642_i: 5,10-methylenetetrahydrofolate:NADP+ oxidoreductase | (6R)-5,10-methylenetetrahydrofolate + NADP(+) <-> (6R)-5,10-methenyltetrahydrofolate + NADPH | intracellular | 1.5.1.5 | KPHS_12330 | -
MNXR3641_i: 5,10-Methenyltetrahydrofolate 5-hydrolase (decyclizing) | H2O + (6R)-5,10-methenyltetrahydrofolate <-> H(+) + 10-formyltetrahydrofolate(2-) | intracellular | 3.5.4.9, 6.3.4.3 | KPHS_12330 | -
MNXR2319_i: Formate:tetrahydrofolate ligase (ADP-forming) | ATP + formate + (6S)-5,6,7,8-tetrahydrofolate <-> 10-formyltetrahydrofolate(2-) + ADP + phosphate | intracellular | 3.5.4.9, 6.3.4.3 | KPHS_02260 or KPHS_33820 or KPHS_38980 | -
MNXR6148_i: formate:NADP+ oxidoreductase | formate + NADP(+) <-> CO(2) + NADPH | intracellular | 1.2.1.2, 1.2.1.43 | KPHS_00380 or KPHS_00390 or KPHS_00400 or KPHS_00410 or KPHS_03220 or KPHS_03230 or KPHS_28340 or KPHS_28350 or KPHS_28360 or KPHS_30700 | -
MNXR4381_i: phosphate:oxaloacetate carboxy-lyase (adding phosphate;phosphoenolpyruvate-forming) | H(+) + oxaloacetate + phosphate <-> CO(2) + H2O + phosphoenolpyruvate | intracellular | 4.1.1.31 | KPHS_00980 or KPHS_32890 or KPHS_49250 | -
MNXR56605_i: pyruvate:ferredoxin 2-oxidoreductase (CoA-acetylating) | H(+) + CO(2) + reduced ferredoxin + acetyl-CoA(4-) <-> CoA + oxidized ferredoxin + pyruvate | intracellular | 1.2.7.-, 1.2.7.1 | KPHS_08380 or KPHS_08390 or KPHS_08400 or KPHS_09950 or KPHS_09960 or KPHS_09970 or KPHS_09980 or KPHS_16910 or KPHS_18110 or KPHS_23530 | -
MNXR3972_i: 2-oxoglutarate:ferredoxin oxidoreductase (decarboxylating) | 2 H(+) + CO(2) + 2 reduced ferredoxin + succinyl-CoA(5-) <-> CoA + 2 oxidized ferredoxin + 2-oxoglutarate | intracellular | 1.2.7.3 | KPHS_08400 or KPHS_09950 or KPHS_15690 or KPHS_15700 | -
MNXR4414_i: ATP:pyruvate,water phosphotransferase | H2O + pyruvate + ATP <-> 2 H(+) + AMP + phosphoenolpyruvate + phosphate | intracellular | 2.7.9.2 | KPHS_31520 or KPHS_31180 or KPHS_33900 | -
MNXR4112_i: Pyruvate:carbon-dioxide ligase (ADP-forming) | pyruvate + ATP + bicarbonate <-> H(+) + oxaloacetate + ADP + phosphate | intracellular | 6.4.1.1 | KPHS_07400 or KPHS_07410 or KPHS_07420 | -
MNXR389_i: acetyl-CoA:oxaloacetate C-acetyltransferase [(pro-S)-carboxymethyl-forming, ADP-phosphorylating] | CoA + citrate + ATP <-> acetyl-CoA(4-) + oxaloacetate + ADP + phosphate | intracellular | 2.3.3.8, 4.1.3.6 | KPHS_12970 or KPHS_15630 or KPHS_07450 or KPHS_07460 or KPHS_07470 | -
MNXR453_i: Acetate:CoA ligase (AMP-forming) | diphosphate(3-) + AMP + acetyl-CoA(4-) <-> CoA + acetate + ATP | intracellular | 6.2.1.1 | KPHS_03180 | -
MNXR390_i: ATP:acetate phosphotransferase | acetyl phosphate(2-) + ADP <-> acetate + ATP | intracellular | 2.7.2.1, 2.7.2.15 | KPHS_37540 or KPHS_42850 | -
MNXR341_i: Acetyl-CoA:acetyl-CoA C-acetyltransferase | CoA + acetoacetyl-CoA(4-) <-> 2 acetyl-CoA(4-) | intracellular | 2.3.1.16, 2.3.1.9 | KPHS_26340 or KPHS_43350 | -
MNXR4502_i: acetyl-CoA:phosphate acetyltransferase | CoA + acetyl phosphate(2-) <-> acetyl-CoA(4-) + phosphate | intracellular | 2.3.1.8 | KPHS_37550 or KPHS_38620 | -
MNXR358_i: Acetyl-CoA:carbon-dioxide ligase (ADP-forming) | H(+) + malonyl-CoA(5-) + ADP + phosphate <-> acetyl-CoA(4-) + ATP + bicarbonate | intracellular | 6.4.1.2 | KPHS_09320 or KPHS_37750 or KPHS_47960 or KPHS_47970 | -
MNXR443_i: citrate hydro-lyase (cis-aconitate-forming) | H2O + cis-aconitate(3-) <-> citrate | intracellular | 4.2.1.3, 4.2.1.4 | KPHS_08450 or KPHS_21790 | -
MNXR4458_i: 3-Hydroxypropionyl-CoA hydro-lyase | H2O + acryloyl-CoA(4-) <-> 3-hydroxypropanoyl-CoA(4-) | intracellular | 4.2.1.116, 4.2.1.17 | KPHS_01860 or KPHS_23740 or KPHS_37920 | -

Genes: KPHS_03180, KPHS_15710, KPHS_15720, KPHS_24200, KPHS_24210, KPHS_24530, KPHS_08450, KPHS_21790, KPHS_47750, KPHS_01860, KPHS_37920, KPHS_23760, KPHS_30350, KPHS_23740, KPHS_26340, KPHS_43350, KPHS_25020, KPHS_19090, KPHS_37550, KPHS_38620, KPHS_37540, KPHS_42850, KPHS_20210, KPHS_00980, KPHS_32890, KPHS_49250, KPHS_31520, KPHS_31180, KPHS_33900, KPHS_09320, KPHS_37750, KPHS_47960, KPHS_47970, KPHS_05230, KPHS_03970, KPHS_03980, KPHS_03990, KPHS_04000, KPHS_15640, KPHS_15650, KPHS_15660, KPHS_15680, KPHS_24560, KPHS_00920, KPHS_12330, KPHS_02260, KPHS_33820, KPHS_38980, KPHS_08380, KPHS_08390, KPHS_08400, KPHS_09950, KPHS_09960, KPHS_09970, KPHS_09980, KPHS_16910, KPHS_18110, KPHS_23530, KPHS_12970, KPHS_15630, KPHS_07450, KPHS_07460, KPHS_07470, KPHS_07400, KPHS_07410, KPHS_07420, KPHS_15690, KPHS_15700, KPHS_00380, KPHS_00390, KPHS_00400, KPHS_00410, KPHS_03220, KPHS_03230, KPHS_28340, KPHS_28350, KPHS_28360, KPHS_30700